Cysteine Metabolism in Homo sapiens
Subsystem of Generic genome-scale metabolic model of Homo sapiens (vttresearch/Comp2GPR), a genome-scale metabolic model of Homo sapiens. It holds 20 reactions and 20 genes.
The model file names no subsystems; reactions are grouped by the subsystem or pathway that their identifiers have in BiGG, VMH, KEGG or MetaCyc, so a group may be only a fragment of its pathway.

1. 3-sulfinylpyruvic acid hydrolysis
   3-sulfinylpyruvic acid + H2O → H+ + pyruvate + sulfite  (cytosol)

2. 3-mercaptopyruvate:sulfide sulfurtransferase, EC 2.8.1.2
   H+ + mercaptopyruvate + sulfite → H2S2O3 + pyruvate  (cytosol)
   Genes: MPST or TST
   Evidence: PMID 1953758, 851908

3. 3-mercaptopyruvate:sulfide sulfurtransferase, EC 2.8.1.2
   mercaptopyruvate + sulfite → pyruvate + thiosulfate  (cytosol)
   Genes: MPST or TST

4. ATP:adenylylsulfate 3'-phosphotransferase, EC 2.7.1.25
   adenylyl sulfate + ATP → ADP + H+ + PAPS  (cytosol)
   Genes: PAPSS1 or PAPSS2
   Evidence: PMID 10679223, 11931637

5. sulfotransferase (dehydroalanine), EC 2.8.2.1
   dehydroalanine + NADPH + PAPS → L-cysteate + NADP+ + PAP  (cytosol)
   Genes: SULT1A3

6. L-cysteate:2-oxoglutarate aminotransferase, EC 2.6.1.1, 2.6.1.3
   3-sulfopyruvate + glutamate ⇌ AKG + L-cysteate  (cytosol)
   Genes: GOT1 or GOT2

7. L-Cysteine:2-oxoglutarate aminotransferase, EC 2.6.1.1, 2.6.1.3
   AKG + cysteine ⇌ glutamate + mercaptopyruvate  (cytosol)
   Genes: GOT1 or GOT2
   Evidence: PMID 7426616, 7719646

8. 3-mercaptopyruvate sulfurtransferase (hydrogen-cyanide), EC 2.8.1.2
   hydrogen-cyanide + mercaptopyruvate → H+ + pyruvate + thiocyanate  (cytosol)
   Genes: MPST or TST

9. 3-Mercaptolactate:NAD+ oxidoreductase, EC 1.1.1.27
   3-mercaptolactate + NAD+ ⇌ H+ + mercaptopyruvate + NADH  (cytosol)
   Genes: LDHB or LDHC or LDHAL6A or LDHAL6B

10. adenosine-3',5'-bisphosphate 3'-phosphohydrolase, EC 3.1.3.7
   H2O + PAP → AMP + Pi  (cytosol)
   Genes: BPNT2 or BPNT1
   Evidence: PMID 10224133

11. L-cysteinylglycine dipeptidase, EC 3.4.11.1, 3.4.11.2
   cys-gly + H2O → cysteine + glycine  (cytosol)
   Genes: LAP3 or NPEPPS or ANPEP
   Evidence: PMID 16189153, 9751082

12. L-cysteine hydrogen-sulfide-lyase (deaminating, EC 4.4.1.1, 4.4.1.13
   cysteine + H2O → 2 H+ + H2S + NH3 + pyruvate  (cytosol)
   Genes: CTH
   Evidence: PMID 10212249, 629532

13. 3-mercaptolactate oxidation
   3-mercaptolactate + cysteine + NAD+ → 3-mercaptolactate-cysteine-disulfide + H+ + NADH  (cytosol)

14. thiosulfate:cyanide sulfurtranserase, EC 2.8.1.1
   hydrogen-cyanide + thiosulfate ⇌ H+ + sulfite + thiocyanate  (mitochondria)
   Genes: MPST or TST
   Evidence: PMID 1953758, 9070219

15. (R)-2-hydroxyacid:NAD+ oxidoreductase, EC 1.1.1.37
   (S)-3-sulfolactate + NAD+ ⇌ 3-sulfopyruvate + H+ + NADH  (cytosol)
   Genes: MDH1 or MDH1B

16. (R)-2-hydroxyacid:NAD+ oxidoreductase, EC 1.1.1.37
   (S)-3-sulfolactate + NAD+ ⇌ 3-sulfopyruvate + H+ + NADH  (mitochondria)
   Genes: MDH2

17. L-cysteate:2-oxoglutarate aminotransferase, EC 2.6.1.1, 2.6.1.3
   3-sulfopyruvate + glutamate ⇌ AKG + L-cysteate  (mitochondria)
   Genes: GOT2

18. 3-sulfino-L-alanine:2-oxoglutarate aminotransferase, EC 2.6.1.1, 2.6.1.7
   3-sulfinoalanine + AKG + H+ → 3-sulfinylpyruvic acid + glutamate  (mitochondria)
   Genes: GOT2

19. 3-sulfinylpyruvic acid hydrolysis
   3-sulfinylpyruvic acid + H2O → H+ + pyruvate + sulfite  (mitochondria)

20. transport of (S)-3-sulfolactate (cytosol to extracellular)
   (S)-3-sulfolactate [cytosol] → (S)-3-sulfolactate [extracellular]